Path2Models BMID000000142738: Aminoacyl-tRNA biosynthesis
Organism: Ruminococcus obeum A2-162
23 reactions and 24 genes.
The model assigns no subsystems; reactions are grouped by the KEGG pathway of their KEGG reaction, so a group may be only a fragment of its pathway. Arrows are two-way because the pipeline did not curate directions.

- (6S)-5,6,7,8-tetrahydrofolate + N-formylmethionyl-tRNA(fMet) <=> 10-formyltetrahydrofolate(2-) + Met-tRNA(Met) in the intracellular. 10-Formyltetrahydrofolate:L-methionyl-tRNA N-formyltransferase (EC 2.1.2.9), encoded by CK5_17380.
- H(+) + diphosphate(3-) + AMP + Met-tRNA(Met) <=> ATP + L-methionine zwitterion + tRNA(Met) in the intracellular. L-Methionine:tRNAMet ligase (AMP-forming) (EC 6.1.1.10), encoded by CK5_01170.
- H(+) + ATP + L-cysteine zwitterion + tRNA(Cys) <=> diphosphate(3-) + AMP + L-cysteinyl-tRNA(Cys) in the intracellular. L-Cysteine:tRNA(Cys) ligase (AMP-forming) (EC 6.1.1.16), encoded by CK5_09880.
- ATP + L-glutamate + tRNA(Glu) <=> diphosphate(3-) + AMP + L-glutamyl-tRNA(Glu) in the intracellular. L-glutamate:tRNA(Glu) ligase (AMP-forming) (EC 6.1.1.17, 6.1.1.24), encoded by CK5_06680.
- H2O + ATP + L-glutamine zwitterion + L-glutamyl-tRNA(Glu) <=> 2 H(+) + ADP + L-glutamate + Gln-tRNA(Gln) + phosphate in the intracellular. Glu-tRNA(Gln):L-glutamine amido-ligase(ADP-forming) (EC 6.3.5.7), encoded by CK5_31370 or CK5_31380 or CK5_31390.
- H(+) + diphosphate(3-) + AMP + Gln-tRNA(Gln) <=> ATP + L-glutamine zwitterion + tRNA(Gln) in the intracellular. L-Glutamine:tRNA(Gln) ligase (AMP-forming) (EC 6.1.1.18), encoded by CK5_09930.
- H2O + ATP + L-glutamine zwitterion + L-aspartyl-tRNA(Asn) <=> 2 H(+) + ADP + L-glutamate + Asn-tRNA(Asn) + phosphate in the intracellular. Asp-tRNA(Asn):L-glutamine amido-ligase (ADP-forming) (EC 6.3.5.6), encoded by CK5_31370 or CK5_31380 or CK5_31390.
- H(+) + diphosphate(3-) + AMP + Asn-tRNA(Asn) <=> L-asparagine zwitterion + ATP + tRNA(Asn) in the intracellular. L-Asparagine:tRNA(Asn) ligase (AMP-forming) (EC 6.1.1.22), encoded by CK5_02360.
- ATP + L-aspartate(1-) + tRNA(Asn) <=> diphosphate(3-) + AMP + L-aspartyl-tRNA(Asn) in the intracellular. L-Aspartate:tRNAAsp ligase (AMP-forming) (EC 6.1.1.-, 6.1.1.23), encoded by CK5_31400.
- ATP + L-aspartate(1-) + tRNA(Asp) <=> diphosphate(3-) + AMP + L-aspartyl-tRNA(Asn) in the intracellular. L-Aspartate:tRNA(Asp) ligase (AMP-forming) (EC 6.1.1.12, 6.1.1.23), encoded by CK5_09300 or CK5_31400.
- H(+) + diphosphate(3-) + AMP + L-histidyl-tRNA(His) <=> L-histidine zwitterion + ATP + tRNA(His) in the intracellular. L-Histidine:tRNA(His) ligase (AMP-forming) (EC 6.1.1.21), encoded by CK5_09290.
- H(+) + diphosphate(3-) + AMP + L-phenylalanyl-tRNA(Phe) <=> ATP + tRNA(Phe) + L-phenylalanine in the intracellular. L-Phenylalanine:tRNA(Ala) ligase (AMP-forming) (EC 6.1.1.20), encoded by CK5_28900 or CK5_28910.
- 2 H(+) + diphosphate(3-) + AMP + Arg-tRNA(Arg) <=> ATP + L-argininium(1+) + tRNA(Arg) in the intracellular. L-Arginine:tRNA(Arg) ligase (AMP-forming) (EC 6.1.1.19), encoded by CK5_09370.
- H(+) + diphosphate(3-) + AMP + glycyl-tRNA(Gly) <=> glycine + ATP + tRNA(Gly) in the intracellular. glycine:tRNA(Gly) ligase (AMP-forming) (EC 6.1.1.14), encoded by CK5_25180.
- H(+) + diphosphate(3-) + AMP + L-seryl-tRNA(Ser) <=> ATP + L-serine + tRNA(Ser) in the intracellular. L-Serine:tRNA(Ser) ligase (AMP-forming) (EC 6.1.1.11), encoded by CK5_10670.
- H(+) + ATP + L-serine + tRNA(Sec) <=> diphosphate(3-) + AMP + L-seryl-tRNA(Sec) in the intracellular. L-serine:tRNASec ligase (AMP-forming) (EC 6.1.1.11), encoded by CK5_10670.
- H(+) + diphosphate(3-) + AMP + L-valyl-tRNA(Val) <=> L-valine zwitterion + ATP + tRNA(Val) in the intracellular. L-Valine:tRNAVal ligase (AMP-forming) (EC 6.1.1.9), encoded by CK5_20370.
- H(+) + diphosphate(3-) + AMP + Ala-tRNA(Ala) <=> ATP + L-alanine zwitterion + tRNA(Ala) in the intracellular. L-Alanine:tRNA(Ala) ligase (AMP-forming) (EC 6.1.1.7), encoded by CK5_25460.
- H(+) + diphosphate(3-) + AMP + Leu-tRNA(Leu) <=> L-leucine zwitterion + ATP + tRNA(Leu) in the intracellular. L-Leucine:tRNA(Leu) ligase (AMP-forming) (EC 6.1.1.4), encoded by CK5_25320.
- H(+) + diphosphate(3-) + AMP + L-threonyl-tRNA(Thr) <=> L-threonine zwitterion + ATP + tRNA(Thr) in the intracellular. L-Threonine:tRNA(Thr) ligase (AMP-forming) (EC 6.1.1.3), encoded by CK5_21060.
- H(+) + diphosphate(3-) + AMP + L-tryptophyl-tRNA(Trp) <=> ATP + tRNA(Trp) + L-tryptophan zwitterion in the intracellular. L-Tryptophan -tRNA(Trp) ligase (AMP-forming) (EC 6.1.1.2), encoded by CK5_18990.
- H(+) + diphosphate(3-) + AMP + L-tyrosyl-tRNA(Tyr) <=> ATP + L-tyrosine zwitterion + tRNA(Tyr) in the intracellular. L-Tyrosine:tRNA(Tyr) ligase (AMP-forming) (EC 6.1.1.1), encoded by CK5_25450.
- H(+) + diphosphate(3-) + AMP + L-prolyl-tRNA(Pro) <=> L-proline + ATP + tRNA(Pro) in the intracellular. L-proline:tRNA(Pro) ligase (AMP-forming) (EC 6.1.1.15), encoded by CK5_21150.

Genes: CK5_17380, CK5_06680, CK5_02360, CK5_09290, CK5_28900, CK5_28910, CK5_09370, CK5_09930, CK5_09880, CK5_25180, CK5_09300, CK5_31400, CK5_10670, CK5_01170, CK5_20370, CK5_25460, CK5_25320, CK5_21060, CK5_18990, CK5_25450, CK5_21150, CK5_31370, CK5_31380, CK5_31390